Valine, leucine and isoleucine biosynthesis in Corynebacterium diphtheriae (strain BH8)
Subsystem of Path2Models BMID000000141587, a genome-scale metabolic model of Corynebacterium diphtheriae (strain BH8). It holds 24 reactions and 22 genes.
The model assigns no subsystems; reactions are grouped by the KEGG pathway of their KEGG reaction, so a group may be only a fragment of its pathway. Arrows are two-way because the pipeline did not curate directions.

1. R03898, EC 4.2.1.35
   H2O + citraconate(2-) <=> D-erythro-3-methylmalate(2-)  (intracellular)
   Genes: CDBH8_1110 or CDBH8_1111

2. (2R,3S)-3-methylmalate:NAD+ oxidoreductase, EC 1.1.1.85, 1.1.1.n5
   NADH(2-) + CO(2) + 2-oxobutanoate <=> D-erythro-3-methylmalate(2-) + NAD(+)  (intracellular)
   Genes: CDBH8_1085

3. 3-Isopropylmalate:NAD+ oxidoreductase, EC 1.1.1.85
   H(+) + NADH(2-) + (2S)-2-isopropyl-3-oxosuccinate(2-) <=> NAD(+) + (2R,3S)-3-isopropylmalate(2-)  (intracellular)
   Genes: CDBH8_1085

4. 3-Isopropylmalate hydro-lyase, EC 4.2.1.33
   (2R,3S)-3-isopropylmalate(2-) <=> 2-isopropylmaleate(2-) + H2O  (intracellular)
   Genes: CDBH8_1110 or CDBH8_1111

5. 2-Isopropylmalate hydro-lyase, EC 4.2.1.33
   (2S)-2-isopropylmalate(2-) <=> 2-isopropylmaleate(2-) + H2O  (intracellular)
   Genes: CDBH8_1110 or CDBH8_1111 or MetaCyc_GHAI_1137_MONOMER or MetaCyc_GHAI_1138_MONOMER

6. L-leucine:NAD+ oxidoreductase (deaminating), EC 1.4.1.9
   H(+) + NADH(2-) + NH4(+) + 4-methyl-2-oxopentanoate <=> L-leucine zwitterion + H2O + NAD(+)  (intracellular)
   Genes: CDBH8_1622

7. L-Leucine:2-oxoglutarate aminotransferase, EC 2.6.1.42, 2.6.1.6, 2.6.1.67
   4-methyl-2-oxopentanoate + L-glutamate <=> L-leucine zwitterion + 2-oxoglutarate  (intracellular)
   Genes: CDBH8_1622 or MetaCyc_GHAI_1659_MONOMER

8. L-Valine:2-oxoglutarate aminotransferase, EC 2.6.1.42, 2.6.1.6
   3-methyl-2-oxobutanoate + L-glutamate <=> L-valine zwitterion + 2-oxoglutarate  (intracellular)
   Genes: CDBH8_1622 or CDBH8_2117 or MetaCyc_GHAI_1659_MONOMER

9. L-Isoleucine:2-oxoglutarate aminotransferase, EC 2.6.1.42, 2.6.1.67
   2-oxoglutarate + L-isoleucine zwitterion <=> (S)-3-methyl-2-oxovalerate + L-glutamate  (intracellular)
   Genes: CDBH8_1622 or MetaCyc_GHAI_1659_MONOMER

10. (R)-2,3-Dihydroxy-3-methylpentanoate hydro-lyase, EC 4.2.1.9
   H2O + (S)-3-methyl-2-oxovalerate <=> (2R,3R)-2,3-dihydroxy-3-methylpentanoate  (intracellular)
   Genes: CDBH8_1075 or MetaCyc_GHAI_1099_MONOMER

11. (R)-2,3-Dihydroxy-3-methylpentanoate:NADP+ oxidoreductase (isomerizing), EC 1.1.1.86
   H(+) + (R)-3-hydroxy-3-methyl-2-oxopentanoate + NADPH <=> (2R,3R)-2,3-dihydroxy-3-methylpentanoate + NADP(+)  (intracellular)
   Genes: CDBH8_1080

12. (R)-2,3-Dihydroxy-3-methylbutanoate:NADP+ oxidoreductase (isomerizing), EC 1.1.1.86
   H(+) + 3-hydroxy-3-methyl-2-oxobutanoate + NADPH <=> NADP(+) + 2,3-dihydroxy-3-methylbutanoate  (intracellular)
   Genes: CDBH8_1080

13. 2,3-Dihydroxy-3-methylbutanoate hydro-lyase, EC 4.2.1.9
   2,3-dihydroxy-3-methylbutanoate <=> H2O + 3-methyl-2-oxobutanoate  (intracellular)
   Genes: CDBH8_1075 or MetaCyc_GHAI_1099_MONOMER

14. acetyl-CoA:3-methyl-2-oxobutanoate C-acetyltransferase (thioester-hydrolysing, carboxymethyl-forming), EC 2.3.3.13, 4.1.3.12
   H2O + acetyl-CoA(4-) + 3-methyl-2-oxobutanoate <=> H(+) + CoA + (2S)-2-isopropylmalate(2-)  (intracellular)
   Genes: CDBH8_0219 or MetaCyc_GHAI_230_MONOMER

15. L-Valine:pyruvate aminotransferase, EC 2.6.1.66
   3-methyl-2-oxobutanoate + L-alanine zwitterion <=> L-valine zwitterion + pyruvate  (intracellular)
   Genes: CDBH8_2117 or CDBH8_1622 or MetaCyc_GHAI_1958_MONOMER

16. pyruvate:2-oxobutanoate acetaldehydetransferase (decarboxylating), EC 2.2.1.6, 4.1.3.18
   H(+) + 2-oxobutanoate + pyruvate <=> (S)-2-hydroxy-2-ethyl-3-oxobutanoate + CO(2)  (intracellular)
   Genes: CDBH8_1078 or CDBH8_1079 or MetaCyc_GHAI_1102_MONOMER or MetaCyc_GHAI_1103_MONOMER

17. (S)-2-Aceto-2-hydroxybutanoate:NADP+ oxidoreductase (isomerizing), EC 1.1.1.86, 5.4.99.3
   (S)-2-hydroxy-2-ethyl-3-oxobutanoate <=> (R)-3-hydroxy-3-methyl-2-oxopentanoate  (intracellular)
   Genes: CDBH8_1080

18. pyruvate:pyruvate acetaldehydetransferase (decarboxylating), EC 2.2.1.6, 4.1.3.18
   H(+) + 2 pyruvate <=> CO(2) + 2-acetyllactate  (intracellular)
   Genes: CDBH8_1078 or CDBH8_1079 or MetaCyc_GHAI_1102_MONOMER or MetaCyc_GHAI_1103_MONOMER

19. 2-Acetolactate methylmutase, EC 1.1.1.86, 5.4.99.3
   3-hydroxy-3-methyl-2-oxobutanoate <=> 2-acetyllactate  (intracellular)
   Genes: CDBH8_1080

20. R01652, EC 1.1.1.85
   H(+) + (2S)-2-isopropyl-3-oxosuccinate(2-) <=> CO(2) + 4-methyl-2-oxopentanoate  (intracellular)
   Genes: CDBH8_1085

21. L-Valine:NAD+ oxidoreductase(deaminating), EC 1.4.1.23, 1.4.1.9
   H(+) + NADH(2-) + NH4(+) + 3-methyl-2-oxobutanoate <=> L-valine zwitterion + H2O + NAD(+)  (intracellular)
   Genes: CDBH8_1622 or CDBH8_2117

22. L-Isoleucine:NAD+ oxidoreductase(deaminating), EC 1.4.1.9
   H2O + L-isoleucine zwitterion + NAD(+) <=> H(+) + NADH(2-) + NH4(+) + (S)-3-methyl-2-oxovalerate  (intracellular)
   Genes: CDBH8_1622

23. L-threonine ammonia-lyase (2-oxobutanoate-forming), EC 4.3.1.19
   NH4(+) + 2-oxobutanoate <=> L-threonine zwitterion  (intracellular)
   Genes: CDBH8_1566 or MetaCyc_GHAI_445_MONOMER or MetaCyc_GHAI_1367_MONOMER or MetaCyc_GHAI_1603_MONOMER

24. (R)-2-Methylmalate hydro-lyase, EC 4.2.1.35
   H2O + citraconate(2-) <=> D-citramalate(2-)  (intracellular)
   Genes: CDBH8_1110 or CDBH8_1111

Genes: CDBH8_1566, MetaCyc_GHAI_445_MONOMER, MetaCyc_GHAI_1367_MONOMER, MetaCyc_GHAI_1603_MONOMER, CDBH8_1622, CDBH8_2117, MetaCyc_GHAI_1659_MONOMER, CDBH8_1110, CDBH8_1111, CDBH8_1085, CDBH8_1080, MetaCyc_GHAI_1137_MONOMER, MetaCyc_GHAI_1138_MONOMER, CDBH8_0219, MetaCyc_GHAI_230_MONOMER, MetaCyc_GHAI_1958_MONOMER, CDBH8_1075, MetaCyc_GHAI_1099_MONOMER, CDBH8_1078, CDBH8_1079, MetaCyc_GHAI_1102_MONOMER, MetaCyc_GHAI_1103_MONOMER